A KEGG organism pathway
Organism: Ahaetulla prasina (Asian vine snake) (Eukaryotes > Animals > Reptiles > Squamata) (part 1 of 3)
Genes are placed on KEGG's reference pathway by orthology. The organism may not use every step.

## Reaction sequence 1
(1) Acetyl-CoA <=> Acetoacetyl-CoA. 2 Acetyl-CoA <=> CoA + Acetoacetyl-CoA (R00238, EC 2.3.1.16, 2.3.1.9). Catalysed by acetyl-CoA C-acetyltransferase: ACAT2 (131190897), 131190905, ACAT1 (131199332); acetyl-CoA acyltransferase 2: ACAA2 (131192113); acetyl-CoA acyltransferase: HADHB (131188980); acetyl-CoA acyltransferase 1: ACAA1 (131198538).
(2) Acetoacetyl-CoA + Acetyl-CoA <=> (S)-3-Hydroxy-3-methylglutaryl-CoA. (S)-3-Hydroxy-3-methylglutaryl-CoA + CoA <=> Acetyl-CoA + H2O + Acetoacetyl-CoA (R01978, EC 2.3.3.10). Catalysed by hydroxymethylglutaryl-CoA synthase: HMGCS2 (131194633).
(3) (S)-3-Hydroxy-3-methylglutaryl-CoA <=> (R)-Mevalonate. (R)-Mevalonate + CoA + 2 NADP+ <=> (S)-3-Hydroxy-3-methylglutaryl-CoA + 2 NADPH + 2 H+ (R02082, EC 1.1.1.34). Catalysed by hydroxymethylglutaryl-CoA reductase (NADPH): HMGCR (131192013).
(4) (R)-Mevalonate <=> (R)-5-Phosphomevalonate. ATP + (R)-Mevalonate <=> ADP + (R)-5-Phosphomevalonate (R02245, EC 2.7.1.36). Catalysed by mevalonate kinase: MVK (131185587).
(5) (R)-5-Phosphomevalonate <=> (R)-5-Diphosphomevalonate. ATP + (R)-5-Phosphomevalonate <=> ADP + (R)-5-Diphosphomevalonate (R03245, EC 2.7.4.2). Catalysed by phosphomevalonate kinase: PMVK (131186590).
(6) (R)-5-Diphosphomevalonate <=> Isopentenyl diphosphate. ATP + (R)-5-Diphosphomevalonate <=> ADP + Orthophosphate + Isopentenyl diphosphate + CO2 (R01121, EC 4.1.1.33). Catalysed by diphosphomevalonate decarboxylase: MVD (131184125).
(7) Isopentenyl diphosphate <=> Dimethylallyl diphosphate (R01123, EC 5.3.3.2). Catalysed by isopentenyl-diphosphate Delta-isomerase: IDI1 (131198951).

## Reaction sequence 2
(1) Dimethylallyl diphosphate + Isopentenyl diphosphate <=> Geranyl diphosphate. Dimethylallyl diphosphate + Isopentenyl diphosphate <=> Diphosphate + Geranyl diphosphate (R01658, EC 2.5.1.1). Catalysed by farnesyl diphosphate synthase: FDPS (131186386); geranylgeranyl diphosphate synthase, type III: GGPS1 (131189761).
(2) Geranyl diphosphate + Isopentenyl diphosphate <=> trans,trans-Farnesyl diphosphate. Geranyl diphosphate + Isopentenyl diphosphate <=> Diphosphate + trans,trans-Farnesyl diphosphate (R02003, EC 2.5.1.10). Catalysed by farnesyl diphosphate synthase: FDPS; geranylgeranyl diphosphate synthase, type III: GGPS1.
(3) trans,trans-Farnesyl diphosphate + Isopentenyl diphosphate <=> Geranylgeranyl diphosphate. trans,trans-Farnesyl diphosphate + Isopentenyl diphosphate <=> Diphosphate + Geranylgeranyl diphosphate (R02061, EC 2.5.1.29). Catalysed by geranylgeranyl diphosphate synthase, type III: GGPS1.

## Reaction sequence 3 (genes listed for only part of it)
(1) trans,trans-Farnesyl diphosphate <=> Presqualene diphosphate. 2 trans,trans-Farnesyl diphosphate <=> Diphosphate + Presqualene diphosphate (R00702, EC 2.5.1.21). Catalysed by farnesyl-diphosphate farnesyltransferase: FDFT1 (131189043).
(2) Presqualene diphosphate <=> Squalene. Presqualene diphosphate + NADPH + H+ <=> Diphosphate + Squalene + NADP+ (R02872, EC 2.5.1.21). Catalysed by farnesyl-diphosphate farnesyltransferase: FDFT1.
(3) Squalene <=> (S)-2,3-Epoxysqualene. Squalene + Oxygen + [Reduced NADPH---hemoprotein reductase] <=> (S)-2,3-Epoxysqualene + [Oxidized NADPH---hemoprotein reductase] + H2O (R02874, EC 1.14.14.17). Catalysed by squalene monooxygenase: SQLE (131196376).
(4) (S)-2,3-Epoxysqualene <=> Lanosterol (R03199, EC 5.4.99.7). Catalysed by lanosterol synthase: LSS (131199205).
(5) Lanosterol <=> 4,4-Dimethyl-5alpha-cholesta-8,14,24-trien-3beta-ol. Lanosterol + 3 [Reduced NADPH---hemoprotein reductase] + 3 Oxygen <=> 4,4-Dimethyl-5alpha-cholesta-8,14,24-trien-3beta-ol + Formate + 3 [Oxidized NADPH---hemoprotein reductase] + 4 H2O (R05640, EC 1.14.14.154). Catalysed by sterol 14alpha-demethylase: 131196608.
(6) 4,4-Dimethyl-5alpha-cholesta-8,14,24-trien-3beta-ol <=> 14-Demethyllanosterol. 14-Demethyllanosterol + NADP+ <=> 4,4-Dimethyl-5alpha-cholesta-8,14,24-trien-3beta-ol + NADPH + H+ (R05639, EC 1.3.1.70). Catalysed by Delta14-sterol reductase: TM7SF2 (131186861); Delta14-sterol reductase (lamin-B receptor): LBR (131189354).
(7) 14-Demethyllanosterol <=> 4alpha-Methylzymosterol-4-carboxylate. 14-Demethyllanosterol + 6 Ferrocytochrome b5 + 3 Oxygen + 6 H+ <=> 4alpha-Methylzymosterol-4-carboxylate + 6 Ferricytochrome b5 + 4 H2O (R07509, EC 1.14.18.9). Catalysed by methylsterol monooxygenase: MSMO1 (131203163).
(8) 4alpha-Methylzymosterol-4-carboxylate <=> 3-Keto-4-methylzymosterol. 4alpha-Methylzymosterol-4-carboxylate + NADP+ <=> 3-Keto-4-methylzymosterol + NADPH + H+ + CO2 (R07494, EC 1.1.1.170). Catalysed by sterol-4alpha-carboxylate 3-dehydrogenase (decarboxylating): NSDHL (131204927).
(9) 3-Keto-4-methylzymosterol <=> 4alpha-Methylzymosterol. 3-Keto-4-methylzymosterol + NADPH + H+ <=> 4alpha-Methylzymosterol + NADP+ (R07495, EC 1.1.1.270). Catalysed by 17beta-estradiol 17-dehydrogenase / 3beta-hydroxysteroid 3-dehydrogenase: HSD17B7 (131195814).
(10) 4alpha-Methylzymosterol <=> 4alpha-Carboxy-5alpha-cholesta-8,24-dien-3beta-ol. 4alpha-Methylzymosterol + 6 Ferrocytochrome b5 + 3 Oxygen + 6 H+ <=> 4alpha-Carboxy-5alpha-cholesta-8,24-dien-3beta-ol + 6 Ferricytochrome b5 + 4 H2O (R12403, EC 1.14.18.9). Catalysed by methylsterol monooxygenase: MSMO1.
(11) 4alpha-Carboxy-5alpha-cholesta-8,24-dien-3beta-ol <=> Zymosterone. 4alpha-Carboxy-5alpha-cholesta-8,24-dien-3beta-ol + NADP+ <=> Zymosterone + NADPH + H+ + CO2 (R12404, EC 1.1.1.170). Catalysed by sterol-4alpha-carboxylate 3-dehydrogenase (decarboxylating): NSDHL.
(12) Zymosterone <=> Zymosterol. Zymosterone + NADPH + H+ <=> Zymosterol + NADP+ (R12405, EC 1.1.1.270). Catalysed by 17beta-estradiol 17-dehydrogenase / 3beta-hydroxysteroid 3-dehydrogenase: HSD17B7.
(13) Zymosterol <=> Fecosterol. Reaction R04427. No gene is listed for this step.
(14) Fecosterol => Episterol. Reaction R07497. No gene is listed for this step.
(15) Episterol <=> 5-Dehydroepisterol. Episterol + 2 Ferrocytochrome b5 + Oxygen + 2 H+ <=> 5-Dehydroepisterol + 2 Ferricytochrome b5 + 2 H2O (R07491, EC 1.14.19.20). Catalysed by Delta7-sterol 5-desaturase: SC5D (131203777).
(16) 5-Dehydroepisterol <=> Ergosta-5,7,22,24(28)-tetraen-3beta-ol. Reaction R07506. No gene is listed for this step.
(17) Ergosta-5,7,22,24(28)-tetraen-3beta-ol <=> Ergosterol. Reaction R05641. No gene is listed for this step.
(18) Ergosterol => Vitamin D2. Ergosterol + hn <=> Vitamin D2 (R03677). Non-enzymatic.

## Reaction sequence 4 (genes listed for only part of it)
(1) D-Ribulose 1,5-bisphosphate <=> 2-Phosphoglycolate + 3-Phospho-D-glycerate. Reaction R03140. No gene is listed for this step.
(2) 2-Phosphoglycolate <=> Glycolate. 2-Phosphoglycolate + H2O <=> Glycolate + Orthophosphate (R01334, EC 3.1.3.18). Catalysed by phosphoglycolate phosphatase: PGP (131185024).
(3) Glycolate + Oxygen <=> Glyoxylate + Hydrogen peroxide (R00475, EC 1.1.3.15). Catalysed by (S)-2-hydroxy-acid oxidase: HAO2 (131192927), HAO1 (131197348).
(4) Hydrogen peroxide <=> Oxygen. 2 Hydrogen peroxide <=> Oxygen + 2 H2O (R00009, EC 1.11.1.6). Catalysed by catalase: CAT (131187406), 131187409.
(5) From the product of step 3: Glyoxylate + L-Glutamate <=> 2-Oxoglutarate + Glycine. Glycine + 2-Oxoglutarate <=> Glyoxylate + L-Glutamate (R00372, EC 2.6.1.44). Catalysed by alanine-glyoxylate transaminase / (R)-3-amino-2-methylpropionate-pyruvate transaminase: AGXT2 (131191180); alanine-glyoxylate transaminase / serine-glyoxylate transaminase / serine-pyruvate transaminase: AGXT (131200646).
Alternative to step 5: Glyoxylate => Glycine. L-Alanine + Glyoxylate <=> Pyruvate + Glycine (R00369, EC 2.6.1.44). Catalysed by alanine-glyoxylate transaminase / (R)-3-amino-2-methylpropionate-pyruvate transaminase: AGXT2; alanine-glyoxylate transaminase / serine-glyoxylate transaminase / serine-pyruvate transaminase: AGXT.
(6) Glycine <=> L-Serine. 5,10-Methylenetetrahydrofolate + Glycine + H2O <=> Tetrahydrofolate + L-Serine (R00945, EC 2.1.2.1). Catalysed by glycine hydroxymethyltransferase: SHMT1 (131185119), SHMT2 (131192355).
(7) L-Serine + Glyoxylate <=> Hydroxypyruvate + Glycine (R00588, EC 2.6.1.45). Catalysed by alanine-glyoxylate transaminase / serine-glyoxylate transaminase / serine-pyruvate transaminase: AGXT.
(8) Hydroxypyruvate <=> D-Glycerate. D-Glycerate + NAD+ <=> Hydroxypyruvate + NADH + H+ (R01388, EC 1.1.1.81). Catalysed by glyoxylate/hydroxypyruvate reductase: GRHPR (131191510). Alternatively: D-Glycerate + NADP+ <=> Hydroxypyruvate + NADPH + H+ (R01392, EC 1.1.1.79, 1.1.1.81). Catalysed by glyoxylate/hydroxypyruvate reductase: GRHPR.
(9) D-Glycerate <=> 3-Phospho-D-glycerate. Reaction R01514. No gene is listed for this step.
(10) From the product of step 7: Glycine <=> Ammonia. Glycine + Tetrahydrofolate + NAD+ <=> 5,10-Methylenetetrahydrofolate + Ammonia + CO2 + NADH + H+ (R01221, EC 1.4.1.27). Catalysed by glycine cleavage system P protein (glycine dehydrogenase): GLDC (131191649); dihydrolipoyl dehydrogenase: DLD (131202634); glycine cleavage system T protein (aminomethyltransferase): AMT (131193011); glycine cleavage system H protein: GCSH (131184318).

## Reaction sequence 5 (genes listed for only part of it)
(1) L-Glutamate <=> L-Glutamyl-tRNA(Glu). tRNA(Glu) + L-Glutamate + ATP <=> L-Glutamyl-tRNA(Glu) + Diphosphate + AMP (R05578, EC 6.1.1.17). Catalysed by glutamyl-tRNA synthetase: EARS2 (131184989); bifunctional glutamyl/prolyl-tRNA synthetase: EPRS1 (131189315).
(2) L-Glutamyl-tRNA(Glu) <=> (S)-4-Amino-5-oxopentanoate. Reaction R04109. No gene is listed for this step.
(3) (S)-4-Amino-5-oxopentanoate <=> 5-Aminolevulinate. Reaction R02272. No gene is listed for this step.
(4) 5-Aminolevulinate <=> Porphobilinogen. 2 5-Aminolevulinate <=> Porphobilinogen + 2 H2O (R00036, EC 4.2.1.24). Catalysed by porphobilinogen synthase: ALAD (131186139).
(5) Porphobilinogen <=> Hydroxymethylbilane. 4 Porphobilinogen + H2O <=> Hydroxymethylbilane + 4 Ammonia (R00084, EC 2.5.1.61). Catalysed by hydroxymethylbilane synthase: HMBS (131204082).
(6) Hydroxymethylbilane <=> Uroporphyrinogen III. Hydroxymethylbilane <=> Uroporphyrinogen III + H2O (R03165, EC 4.2.1.75). Catalysed by uroporphyrinogen-III synthase: UROS (131200919).
(7) Uroporphyrinogen III <=> Coproporphyrinogen III. Uroporphyrinogen III <=> Coproporphyrinogen III + 4 CO2 (R03197, EC 4.1.1.37). Catalysed by uroporphyrinogen decarboxylase: UROD (131194356).
(8) Coproporphyrinogen III <=> Protoporphyrinogen IX. Reaction R03220 or R06895. No gene is listed for this step.
(9) Protoporphyrinogen IX <=> Protoporphyrin. Protoporphyrinogen IX + 3 Oxygen <=> Protoporphyrin + 3 Hydrogen peroxide (R03222, EC 1.3.3.4). Catalysed by protoporphyrinogen/coproporphyrinogen III oxidase: PPOX (131186654).
(10) Protoporphyrin <=> Heme. Protoporphyrin + Fe2+ <=> Heme + 2 H+ (R00310, EC 4.98.1.1). Catalysed by protoporphyrin/coproporphyrin ferrochelatase: FECH (131191888).

## Reaction sequence 6 (genes listed for only part of it)
(1) Ammonia <=> L-Glutamine. ATP + L-Glutamate + Ammonia <=> ADP + Orthophosphate + L-Glutamine (R00253, EC 6.3.1.2). Catalysed by glutamine synthetase: 131186159, GLUL (131196228).
(2) L-Glutamine <=> Carbamoyl phosphate. 2 ATP + L-Glutamine + HCO3- + H2O <=> 2 ADP + Orthophosphate + L-Glutamate + Carbamoyl phosphate (R00575, EC 6.3.5.5). Catalysed by carbamoyl-phosphate synthase / aspartate carbamoyltransferase / dihydroorotase: CAD (131188957).
(3) Carbamoyl phosphate <=> L-Citrulline. Carbamoyl phosphate + L-Ornithine <=> Orthophosphate + L-Citrulline (R01398, EC 2.1.3.3). Catalysed by ornithine carbamoyltransferase: OTC (131200148).
(4) L-Citrulline <=> N-(L-Arginino)succinate. ATP + L-Citrulline + L-Aspartate <=> AMP + Diphosphate + N-(L-Arginino)succinate (R01954, EC 6.3.4.5). Catalysed by argininosuccinate synthase: ASS1 (131186077).
(5) N-(L-Arginino)succinate <=> L-Arginine. N-(L-Arginino)succinate <=> Fumarate + L-Arginine (R01086, EC 4.3.2.1). Catalysed by argininosuccinate lyase: ASL (131188057).
(6) L-Arginine <=> CO2 + Ammonia. Reaction R13308. No gene is listed for this step.

## Reaction sequence 7 (genes listed for only part of it)
(1) Acetyl-CoA + Oxaloacetate <=> Citrate. Citrate + CoA <=> Acetyl-CoA + H2O + Oxaloacetate (R00351, EC 2.3.3.1). Catalysed by citrate synthase: CS (131189660).
(2) Citrate <=> cis-Aconitate. Citrate <=> cis-Aconitate + H2O (R01325, EC 4.2.1.3). Catalysed by aconitate hydratase: ACO1 (131191941), ACO2 (131201643).
(3) cis-Aconitate <=> Isocitrate. Isocitrate <=> cis-Aconitate + H2O (R01900, EC 4.2.1.3). Catalysed by aconitate hydratase: ACO1, ACO2.
(4) Isocitrate <=> Glyoxylate. Reaction R00479. No gene is listed for this step.
(5) Acetyl-CoA + Glyoxylate => (S)-Malate. Reaction R00472 or R00473 then R10612. No gene is listed for this step.
(6) (S)-Malate <=> Oxaloacetate. (S)-Malate + NAD+ <=> Oxaloacetate + NADH + H+ (R00342, EC 1.1.1.37). Catalysed by malate dehydrogenase: MDH1 (131198056); malate dehydrogenase: MDH2 (131188837).

## Further reactions
Obtusifoliol <=> 4alpha-Methyl-5alpha-ergosta-8,14,24(28)-trien-3beta-ol. Obtusifoliol + 3 [Reduced NADPH---hemoprotein reductase] + 3 Oxygen <=> 4alpha-Methyl-5alpha-ergosta-8,14,24(28)-trien-3beta-ol + Formate + 3 [Oxidized NADPH---hemoprotein reductase] + 4 H2O (R05731, EC 1.14.14.154). Catalysed by sterol 14alpha-demethylase: 131196608.
4alpha-Methyl-5alpha-ergosta-8,14,24(28)-trien-3beta-ol <=> 4alpha-Methylfecosterol. 4alpha-Methyl-5alpha-ergosta-8,14,24(28)-trien-3beta-ol + NADPH + H+ <=> 4alpha-Methylfecosterol + NADP+ (R07483, EC 1.3.1.70). Catalysed by Delta14-sterol reductase: TM7SF2.
4alpha-Methylfecosterol <=> 24-Methylenelophenol (R07484, EC 5.3.3.5). Catalysed by cholestenol Delta-isomerase: EBP (131189921).
Delta7-Avenasterol <=> 5-Dehydroavenasterol. Delta7-Avenasterol + 2 Ferrocytochrome b5 + Oxygen + 2 H+ <=> 5-Dehydroavenasterol + 2 Ferricytochrome b5 + 2 H2O (R07486, EC 1.14.19.20). Catalysed by Delta7-sterol 5-desaturase: SC5D.
5-Dehydroavenasterol <=> Isofucosterol (R07487, EC 1.3.1.21). Catalysed by 7-dehydrocholesterol reductase: DHCR7 (131187160).
Isofucosterol <=> beta-Sitosterol. Isofucosterol + NADPH + H+ <=> beta-Sitosterol + NADP+ (R07488, EC 1.3.1.-). Catalysed by Delta24-sterol reductase: DHCR24 (131196311).
5-Dehydroepisterol <=> 24-Methylenecholesterol (R07492, EC 1.3.1.21). Catalysed by 7-dehydrocholesterol reductase: DHCR7.
24-Methylenecholesterol <=> Campesterol. 24-Methylenecholesterol + NADPH + H+ <=> Campesterol + NADP+ (R07493, EC 1.3.1.-). Catalysed by Delta24-sterol reductase: DHCR24.
OPC8-CoA <=> trans-2-Enoyl-OPC8-CoA. OPC8-CoA + FAD <=> trans-2-Enoyl-OPC8-CoA + FADH2 (R07888, EC 1.3.3.6). Catalysed by acyl-CoA oxidase: ACOX1 (131189667), ACOX3 (131203404).
3-Oxo-OPC8-CoA <=> OPC6-CoA. OPC6-CoA + Acetyl-CoA <=> CoA + 3-Oxo-OPC8-CoA (R07891, EC 2.3.1.16). Catalysed by acetyl-CoA acyltransferase 1: ACAA1.
OPC6-CoA <=> trans-2-Enoyl-OPC6-CoA. OPC6-CoA + FAD <=> trans-2-Enoyl-OPC6-CoA + FADH2 (R07892, EC 1.3.3.6). Catalysed by acyl-CoA oxidase: ACOX1, ACOX3.
3-Oxo-OPC6-CoA <=> OPC4-CoA. OPC4-CoA + Acetyl-CoA <=> CoA + 3-Oxo-OPC6-CoA (R07895, EC 2.3.1.16). Catalysed by acetyl-CoA acyltransferase 1: ACAA1.
OPC4-CoA <=> trans-2-Enoyl-OPC4-CoA. OPC4-CoA + FAD <=> trans-2-Enoyl-OPC4-CoA + FADH2 (R07896, EC 1.3.3.6). Catalysed by acyl-CoA oxidase: ACOX1, ACOX3.
3-Oxo-OPC4-CoA <=> (+)-7-Isojasmonic acid CoA. (+)-7-Isojasmonic acid CoA + Acetyl-CoA <=> CoA + 3-Oxo-OPC4-CoA (R07899, EC 2.3.1.16). Catalysed by acetyl-CoA acyltransferase 1: ACAA1.
Isopentenyl phosphate <=> Isopentenyl diphosphate. ATP + Isopentenyl phosphate <=> ADP + Isopentenyl diphosphate (R10093, EC 2.7.4.26). Catalysed by isopentenyl phosphate kinase: 131195429.
3-Methyl-2-oxobutanoic acid <=> L-Valine. L-Valine + 2-Oxoglutarate <=> 3-Methyl-2-oxobutanoic acid + L-Glutamate (R01214, EC 2.6.1.42). Catalysed by branched-chain amino acid aminotransferase: BCAT2 (131198307), BCAT1 (131201653).
(S)-3-Methyl-2-oxopentanoic acid <=> L-Isoleucine. L-Isoleucine + 2-Oxoglutarate <=> (S)-3-Methyl-2-oxopentanoic acid + L-Glutamate (R02199, EC 2.6.1.42). Catalysed by branched-chain amino acid aminotransferase: BCAT2, BCAT1.
Riboflavin <=> FMN. ATP + Riboflavin <=> ADP + FMN (R00549, EC 2.7.1.26). Catalysed by riboflavin kinase: RFK (131192628).
FMN <=> FAD. ATP + FMN <=> Diphosphate + FAD (R00161, EC 2.7.7.2). Catalysed by FAD synthetase: FLAD1 (131186586).
4-Hydroxybenzoate + all-trans-Polyprenyl diphosphate <=> 4-Hydroxy-3-polyprenylbenzoate. all-trans-Polyprenyl diphosphate + 4-Hydroxybenzoate <=> 4-Hydroxy-3-polyprenylbenzoate + Diphosphate (R05000, EC 2.5.1.39). Catalysed by 4-hydroxybenzoate polyprenyltransferase: COQ2 (131203245).
2-Methoxy-6-all-trans-polyprenyl-1,4-benzoquinol <=> 5-Methoxy-2-methyl-3-(all-trans-polyprenyl)benzene-1,4-diol. S-Adenosyl-L-methionine + 2-Methoxy-6-all-trans-polyprenyl-1,4-benzoquinol <=> S-Adenosyl-L-homocysteine + 5-Methoxy-2-methyl-3-(all-trans-polyprenyl)benzene-1,4-diol (R09737, EC 2.1.1.201). Catalysed by 2-methoxy-6-polyprenyl-1,4-benzoquinol methylase: COQ5 (131185660).
5-Methoxy-2-methyl-3-(all-trans-polyprenyl)benzene-1,4-diol <=> 3-Demethylubiquinol. 5-Methoxy-2-methyl-3-(all-trans-polyprenyl)benzene-1,4-diol + Reduced acceptor + Oxygen <=> 3-Demethylubiquinol + Acceptor + H2O (R12067, EC 1.14.99.60). Catalysed by 3-demethoxyubiquinol 3-hydroxylase: COQ7 (131185108).
D-Fructose 6-phosphate <=> D-Mannose 6-phosphate. D-Mannose 6-phosphate <=> D-Fructose 6-phosphate (R00772, EC 5.3.1.8). Catalysed by mannose-6-phosphate isomerase: MPI (131184678).
D-Mannose 6-phosphate <=> D-Mannose 1-phosphate (R01818, EC 5.4.2.8). Catalysed by phosphomannomutase: PMM2 (131185363), PMM1 (131202268).
D-Mannose 1-phosphate <=> GDP-mannose. GTP + D-Mannose 1-phosphate <=> Diphosphate + GDP-mannose (R00885, EC 2.7.7.13). Catalysed by mannose-1-phosphate guanylyltransferase: GMPPB (131193012).
L-Galactose <=> L-Galactono-1,4-lactone. L-Galactose + NAD+ <=> L-Galactono-1,4-lactone + NADH + H+ (R07675, EC 1.1.1.122). Catalysed by D-threo-aldose 1-dehydrogenase: HSD17B14 (131198471).
Glycine <=> 5-Aminolevulinate. Succinyl-CoA + Glycine <=> 5-Aminolevulinate + CoA + CO2 (R00830, EC 2.3.1.37). Catalysed by 5-aminolevulinate synthase: ALAS1 (131190502), ALAS2 (131193036).
L-Methionine <=> S-Adenosyl-L-methionine. Orthophosphate + Diphosphate + S-Adenosyl-L-methionine <=> ATP + L-Methionine + H2O (R00177, EC 2.5.1.6). Catalysed by S-adenosylmethionine synthetase: MAT2B (131191963), MAT1A (131201171), MAT2A (131203848).
L-Tryptophan <=> Tryptamine. L-Tryptophan <=> Tryptamine + CO2 (R00685, EC 4.1.1.105, 4.1.1.28). Catalysed by aromatic-L-amino-acid/L-tryptophan decarboxylase: DDC (131197519).
Amylose <=> Starch (R02110, EC 2.4.1.18). Catalysed by 1,4-alpha-glucan branching enzyme: GBE1 (131199394).
L-Aspartate <=> beta-Alanine. L-Aspartate <=> beta-Alanine + CO2 (R00489, EC 4.1.1.11, 4.1.1.15). Catalysed by glutamate decarboxylase: 131194776, GAD2 (131197430), GAD1 (131200629); sulfinoalanine decarboxylase / aspartate 1-decarboxylase: CSAD (131192130), GADL1 (131197306).
dTDP-glucose <=> dTDP-4-oxo-6-deoxy-D-glucose. dTDP-glucose <=> dTDP-4-oxo-6-deoxy-D-glucose + H2O (R06513, EC 4.2.1.46). Catalysed by dTDP-glucose 4,6-dehydratase: TGDS (131199885).
Phenylpyruvate <=> L-Phenylalanine. L-Phenylalanine + 2-Oxoglutarate <=> Phenylpyruvate + L-Glutamate (R00694, EC 2.6.1.1, 2.6.1.5). Catalysed by tyrosine aminotransferase: TAT (131184414); aspartate aminotransferase, cytoplasmic: GOT1 (131201196), GOT1L1 (131203606); aspartate aminotransferase, mitochondrial: GOT2 (131184181).
24-Methylenecholesterol <=> 24-epi-Campesterol. 24-Methylenecholesterol + NADPH + H+ <=> 24-epi-Campesterol + NADP+ (R11096, EC 1.3.1.-). Catalysed by Delta24-sterol reductase: DHCR24.
trans,trans-Farnesyl diphosphate <=> ditrans,polycis-Polyprenyl diphosphate. trans,trans-Farnesyl diphosphate + n Isopentenyl diphosphate <=> ditrans,polycis-Polyprenyl diphosphate + n Diphosphate (R05556, EC 2.5.1.87). Catalysed by ditrans,polycis-polyprenyl diphosphate synthase: DHDDS (131204436); dehydrodolichyl diphosphate syntase complex subunit NUS1: NUS1 (131193188).
trans,trans-Farnesyl diphosphate <=> all-trans-Decaprenyl diphosphate. trans,trans-Farnesyl diphosphate + 7 Isopentenyl diphosphate <=> all-trans-Decaprenyl diphosphate + 7 Diphosphate (R09249, EC 2.5.1.91). Catalysed by decaprenyl-diphosphate synthase subunit 1: PDSS1 (131198444); decaprenyl-diphosphate synthase subunit 2: PDSS2 (131193940).
trans,trans-Farnesyl diphosphate <=> S-Farnesyl protein. trans,trans-Farnesyl diphosphate + Protein-cysteine <=> S-Farnesyl protein + Diphosphate (R09844, EC 2.5.1.58). Catalysed by protein farnesyltransferase/geranylgeranyltransferase type-1 subunit alpha: FNTA (131189822).
S-Farnesyl protein <=> Protein C-terminal S-farnesyl-L-cysteine. S-Farnesyl protein + H2O <=> Protein C-terminal S-farnesyl-L-cysteine + Peptide (R09845, EC 3.4.24.84). Catalysed by STE24 endopeptidase: ZMPSTE24 (131204299); intramembrane prenyl-peptidase: RCE1 (131186431).
Protein C-terminal S-farnesyl-L-cysteine <=> Protein C-terminal S-farnesyl-L-cysteine methyl ester. S-Adenosyl-L-methionine + Protein C-terminal S-farnesyl-L-cysteine <=> S-Adenosyl-L-homocysteine + Protein C-terminal S-farnesyl-L-cysteine methyl ester (R04496, EC 2.1.1.100). Catalysed by protein-S-isoprenylcysteine O-methyltransferase: ICMT (131187092).
Farnesylcysteine <=> 2-trans,6-trans-Farnesal. Farnesylcysteine + Oxygen + H2O <=> 2-trans,6-trans-Farnesal + L-Cysteine + Hydrogen peroxide (R09562, EC 1.8.3.5, 1.8.3.6). Catalysed by prenylcysteine oxidase / farnesylcysteine lyase: PCYOX1 (131204058).
Lanosterol <=> 4,4-Dimethyl-5alpha-cholesta-8,14,24-trien-3beta-ol. Lanosterol + 6 Reduced ferredoxin + 6 H+ + 3 Oxygen <=> 4,4-Dimethyl-5alpha-cholesta-8,14,24-trien-3beta-ol + Formate + 6 Oxidized ferredoxin + 4 H2O (R12323, EC 1.14.15.36). Catalysed by sterol 14alpha-demethylase: 131196608.
Zymosterol <=> 5alpha-Cholest-8-en-3beta-ol. Zymosterol + NADPH + H+ <=> 5alpha-Cholest-8-en-3beta-ol + NADP+ (R07498, EC 1.3.1.72). Catalysed by Delta24-sterol reductase: DHCR24.
Acyl-carrier protein + Malonyl-CoA <=> Malonyl-[acyl-carrier protein]. Malonyl-CoA + Acyl-carrier protein <=> CoA + Malonyl-[acyl-carrier protein] (R01626, EC 2.3.1.39). Catalysed by [acyl-carrier-protein] S-malonyltransferase: MCAT (131202701).
Acetyl-CoA + Oxaloacetate <=> Citrate. ATP + Citrate + CoA <=> ADP + Orthophosphate + Acetyl-CoA + Oxaloacetate (R00352, EC 2.3.3.8). Catalysed by ATP citrate (pro-S)-lyase: ACLY (131197501).
Acetyl-CoA <=> Malonyl-CoA. ATP + Acetyl-CoA + HCO3- <=> ADP + Orthophosphate + Malonyl-CoA (R00742, EC 6.4.1.2). Catalysed by acetyl-CoA carboxylase / biotin carboxylase 2: ACACB (131185569); acetyl-CoA carboxylase / biotin carboxylase 1: ACACA (131188711).
Acetaldehyde <=> Acetate. Acetaldehyde + NAD+ + H2O <=> Acetate + NADH + H+ (R00710, EC 1.2.1.3). Catalysed by aldehyde dehydrogenase (NAD+): ALDH2 (131185483), ALDH3A2 (131188536), ALDH16A1 (131196806); aldehyde dehydrogenase family 9 member A1: 131194855; aldehyde dehydrogenase family 7 member A1: ALDH7A1 (131191086).
Acetate <=> Acetyl-CoA. ATP + Acetate + CoA <=> AMP + Diphosphate + Acetyl-CoA (R00235, EC 6.2.1.1). Catalysed by acetyl-CoA synthetase: 131187751, ACSS1 (131189133), ACSS2 (131194488).
Propanoyl-CoA + Acetyl-CoA <=> 2-Methylacetoacetyl-CoA. Propanoyl-CoA + Acetyl-CoA <=> CoA + 2-Methylacetoacetyl-CoA (R00927, EC 2.3.1.16). Catalysed by acetyl-CoA acyltransferase 2: ACAA2; acetyl-CoA acyltransferase: HADHB; acetyl-CoA acyltransferase 1: ACAA1.
cis-beta-D-Glucosyl-2-hydroxycinnamate <=> cis-2-Hydroxycinnamate. cis-beta-D-Glucosyl-2-hydroxycinnamate + H2O <=> cis-2-Hydroxycinnamate + D-Glucose (R04998, EC 3.2.1.21). Catalysed by beta-glucosidase: 131204736.
Very-long-chain acyl-CoA + Malonyl-CoA <=> Very-long-chain 3-oxoacyl-CoA. Very-long-chain acyl-CoA + Malonyl-CoA <=> Very-long-chain 3-oxoacyl-CoA + CO2 + CoA (R10825, EC 2.3.1.199). Catalysed by elongation of very long chain fatty acids protein 6: ELOVL6 (131203059); elongation of very long chain fatty acids protein 2: ELOVL2 (131196082); elongation of very long chain fatty acids protein 5: ELOVL5 (131195308); elongation of very long chain fatty acids protein 1: ELOVL1 (131194338); elongation of very long chain fatty acids protein 4: ELOVL4 (131194704); elongation of very long chain fatty acids protein 7: ELOVL7 (131191522).
Malonyl-CoA <=> Dodecanoyl-[acyl-carrier protein]. Malonyl-CoA + Acetyl-CoA <=> Dodecanoyl-[acyl-carrier protein] (R11671). Catalysed by [acyl-carrier-protein] S-malonyltransferase: MCAT.
4-Hydroxybenzoate + all-trans-Nonaprenyl diphosphate <=> 3-Nonaprenyl-4-hydroxybenzoate. all-trans-Nonaprenyl diphosphate + 4-Hydroxybenzoate <=> Diphosphate + 3-Nonaprenyl-4-hydroxybenzoate (R07273, EC 2.5.1.39). Catalysed by 4-hydroxybenzoate polyprenyltransferase: COQ2.
(9Z,12Z,15Z)-Octadecatrienoic acid <=> Stearidonic acid. (9Z,12Z,15Z)-Octadecatrienoic acid + Reduced acceptor + Oxygen <=> Stearidonic acid + Acceptor + 2 H2O (R07861, EC 1.14.19.-). Catalysed by acyl-CoA 6-desaturase (Delta-6 desaturase): 131184396.
L-Aspartate <=> Oxaloacetate. L-Aspartate + 2-Oxoglutarate <=> Oxaloacetate + L-Glutamate (R00355, EC 2.6.1.1). Catalysed by aspartate aminotransferase, cytoplasmic: GOT1, GOT1L1; aspartate aminotransferase, mitochondrial: GOT2.

The pathway described above: Biosynthesis of secondary metabolites - Ahaetulla prasina (Asian vine snake)
KEGG pathway apri01110
Class: Pathway map
